One subsystem of Path2Models BMID000000142540, a genome-scale metabolic model of Mycobacterium tuberculosis str. Beijing/NITR203: 10 reactions and 11 genes.
The model assigns no subsystems; reactions are grouped by the KEGG pathway of their KEGG reaction, so a group may be only a fragment of its pathway. Arrows are two-way because the pipeline did not curate directions.

- acetate + L-cysteine zwitterion <=> O-acetyl-L-serine zwitterion + hydrogen sulfide in the intracellular. O3-acetyl-L-serine:hydrogen-sulfide 2-amino-2-carboxyethyltransferase (EC 2.5.1.47, 2.5.1.49, 2.5.1.65, 4.2.99.8), encoded by J112_04555 or J112_07205 or J112_12525 or J112_19800.
- CoA + O-acetyl-L-serine zwitterion <=> acetyl-CoA(4-) + L-serine in the intracellular. acetyl-CoA:L-serine O-acetyltransferase (EC 2.3.1.30), encoded by J112_12530.
- O-succinyl-L-homoserinate(1-) + hydrogen sulfide <=> homocysteine zwitterion + succinate(2-) in the intracellular. O4-succinyl-L-homoserine:hydrogen sulfide S-(3-amino-3-carboxypropyl)transferase (EC 2.5.1.-, 2.5.1.48, 4.2.99.9), encoded by J112_02090.
- CO(2) + ammonioacetaldehyde + succinate(2-) + HSO(3)(-) <=> 2-oxoglutarate + taurine + dioxygen in the intracellular. Taurine, 2-oxoglutarate:O2 oxidoreductase (sulfite-forming) (EC 1.14.11.17), encoded by J112_18325.
- H(+) + thioredoxin disulfide + adenosine 3',5'-bisphosphate + HSO(3)(-) <=> thioredoxin + 3'-phosphoadenosine-5'-phosphosulfate in the intracellular. adenosine 3',5'-bisphosphate,sulfite:oxidized-thioredoxin oxidoreductase (3'-phosphoadenosine-5'-phosphosulfate -forming) (EC 1.8.4.8), encoded by J112_12835.
- H(+) + 3'-phosphoadenosine-5'-phosphosulfate + ADP <=> adenosine 5'-phosphosulfate + ATP in the intracellular. ATP:adenylylsulfate 3'-phosphotransferase (EC 2.7.1.25), encoded by J112_06925 or J112_11415.
- H(+) + ATP + sulfate <=> diphosphate(3-) + adenosine 5'-phosphosulfate in the intracellular. ATP:sulfate adenylyltransferase (EC 2.7.7.4), encoded by J112_06920 or J112_06925.
- H2O + 3'-phosphoadenosine-5'-phosphosulfate <=> adenosine 5'-phosphosulfate + phosphate in the intracellular. 3'-Phospho-5'-adenylyl sulfate 3'-phosphohydrolase (EC 3.1.3.7), encoded by J112_11415 or J112_06925.
- H(+) + sulfate + ADP <=> adenosine 5'-phosphosulfate + phosphate in the intracellular. ADP:sulfate adenylyltransferase (EC 2.7.7.5), encoded by J112_06920 or J112_06925.
- H2O + adenosine 5'-phosphosulfate <=> 2 H(+) + AMP + sulfate in the intracellular. Adenylylsulfate sulfohydrolase (EC 3.6.2.1), encoded by J112_06920 or J112_06925.

Genes: J112_06920, J112_06925, J112_11415, J112_02090, J112_04555, J112_07205, J112_12525, J112_19800, J112_12530, J112_18325, J112_12835

Subsystem: Sulfur metabolism